AGORA2 Blautia torques ERR2221100, a genome-scale metabolic model of Blautia torques ERR2221100: subsystems with one or two reactions

Butanoate metabolism
1. Acetyl-CoA:acetoacetyl-CoA transferase, reversible, EC 2.8.3.8
   Acetoacetyl-CoA + Acetate <-> Acetoacetate + Acetyl-CoA  (cytosol)
   Genes: ERR2221100.contigs.RAST.CDS.477 and unknown gene
2. Acetyl-CoA:butyrate-CoA transferase, reversible, EC 2.8.3.8
   Acetate + Butanoyl-CoA <-> Acetyl-CoA + Butyrate  (cytosol)
   Genes: unknown gene and ERR2221100.contigs.RAST.CDS.477

Fatty acid oxidation
1. Acetyl Coenzyme A Acp Transacylase, EC 2.3.1.38
   acyl carrier protein + Acetyl-CoA <-> Acetyl-ACP + CoA  (cytosol)
   Genes: ERR2221100.contigs.RAST.CDS.1324 and ERR2221100.contigs.RAST.CDS.1319
2. Malonyl Coenzyme A-Acp Transacylase, EC 2.3.1.85
   acyl carrier protein + Malonyl-CoA <-> CoA + Malonyl-[acyl-carrier protein]  (cytosol)
   Genes: ERR2221100.contigs.RAST.CDS.1321

Beta-alanine metabolism
1. Aspartate 1-Decarboxylase, EC 4.1.1.11, 4.1.1.15
   L-aspartate + H+ -> beta-alanine + CO2  (cytosol)
   Genes: ERR2221100.contigs.RAST.CDS.228

Benzoate degradation
1. 4-carboxymuconolactone decarboxylase, EC 4.1.1.44
   2-Carboxy-2,5-dihydro-5-oxofuran-2-acetate + H+ -> 5-Oxo-4,5-dihydrofuran-2-acetate + CO2  (cytosol)
   Genes: ERR2221100.contigs.RAST.CDS.2543 or ERR2221100.contigs.RAST.CDS.809 or ERR2221100.contigs.RAST.CDS.810

Lipopolysaccharide biosynthesis
1. Glucosyltransferase IV, reversible, EC 2.4.1.-
   phosphate + Sucrose <-> D-Fructose + D-Glucose 1-phosphate  (cytosol)
   Genes: ERR2221100.contigs.RAST.CDS.2293 or ERR2221100.contigs.RAST.CDS.1125
2. dTDP-4-dehydrorhamnose reductase, reversible, EC 1.1.1.133
   dTDP-4-dehydro-6-deoxy-L-mannose(2-) + H+ + NADPH <-> dTDP-L-rhamnose + NADP+  (cytosol)
   Genes: ERR2221100.contigs.RAST.CDS.2785

tRNA Charging
1. glutamyl-tRNA reductase, EC 1.2.1.70
   L-Glutamyl-tRNA(Glu) + H+ + NADPH -> L-Glutamate 1-semialdehyde + NADP+ + tRNA (Glu)  (cytosol)
2. Glutamyl-tRNA synthetase, EC 6.1.1.17
   ATP + L-glutamate + tRNA (Glu) -> AMP + L-Glutamyl-tRNA(Glu) + Diphosphate  (cytosol)
   Genes: ERR2221100.contigs.RAST.CDS.549

Tetrahydrobiopterin metabolism
1. GTP Cyclohydrolase I, EC 3.5.4.16
   GTP + H2O -> 7,8-dihydroneopterin 3-triphosphate(4-) + Formate + H+  (cytosol)
   Genes: ERR2221100.contigs.RAST.CDS.1974

Miscellaneous
1. Carboxylic Acid Dissociation, EC 4.2.1.1
   CO2 + H2O <-> H+ + Bicarbonate  (cytosol)

Squalene and cholesterol synthesis
1. Isopentenyl-Diphosphate D-Isomerase, EC 5.3.3.2
   Isopentenyl diphosphate <-> Dimethylallyl diphosphate  (cytosol)
   Genes: ERR2221100.contigs.RAST.CDS.1194

Oxidative phosphorylation
1. Inorganic Diphosphatase, EC 3.6.1.1
   H2O + Diphosphate -> H+ + 2 phosphate  (cytosol)
   Genes: ERR2221100.contigs.RAST.CDS.1648

Others
1. NADPH protein-disulfide oxidoreductase
   NADP+ + Protein dithiol <-> H+ + NADPH + Protein disulfide  (cytosol)
   Genes: ERR2221100.contigs.RAST.CDS.15

Selenoamino acid metabolism
1. Selenophosphate Synthase, EC 2.7.9.3
   ATP + H2O + Selenide -> AMP + phosphate + Selenophosphate  (cytosol)
   Genes: ERR2221100.contigs.RAST.CDS.1285

Naphthalene degradation
1. Acetyl-CoA:acetoacetyl-CoA transferase, alpha subunit (EC 2.8.3.8), EC 2.8.3.-
   Naphthyl-2-methyl-succinic acid + Succinyl-CoA <-> Naphthyl-2-methyl-succinyl-CoA + Succinate  (cytosol)
   Genes: unknown gene and ERR2221100.contigs.RAST.CDS.477

ROS detoxification
1. hydrogen peroxide reductase (thioredoxin), EC 1.11.1.7
   Hydrogen peroxide + Reduced thioredoxin -> 2 H2O + Oxidized thioredoxin  (cytosol)
   Genes: ERR2221100.contigs.RAST.CDS.721

Sulfur metabolism
1. Thioredoxin reductase (EC 1.8.1.9)
   H+ + NADPH + Oxidized thioredoxin <-> NADP+ + Reduced thioredoxin  (cytosol)
   Genes: ERR2221100.contigs.RAST.CDS.741